Pyrimidine metabolism in Peptoniphilus lacrimalis (metagenomic species pangenome msp_1057c)
Subsystem of Gut microbiome atlas model msp_1057c, a genome-scale metabolic model of Peptoniphilus lacrimalis (metagenomic species pangenome msp_1057c). It holds 47 reactions.
The model file names no subsystems; reactions are grouped by the subsystem or pathway that their identifiers have in BiGG, VMH, KEGG or MetaCyc, so a group may be only a fragment of its pathway.

1. Cytidine-5'-monophosphate phosphoribo(deoxyribo)hydrolase (rxn00362), EC 3.2.2.10
   H2O + CMP <-> ribose-5-phosphate + Cytosine  (cytosol)

2. Uracil hydro-lyase (adding D-ribose 5-phosphate) (rxn00776), EC 4.2.1.70
   Uracil + ribose-5-phosphate -> H2O + Pseudouridine 5'-phosphate  (cytosol)

3. Cytidine:orthophosphate alpha-D-ribosyltransferase (rxn01648), EC 2.4.2.2
   Phosphate + H+ + Cytidine <-> Cytosine + Ribose 1-phosphate  (cytosol)

4. Uridine:orthophosphate ribosyltransferase (rxn01366), EC 2.4.2.2, 2.4.2.3
   Phosphate + H+ + Uridine <-> Uracil + Ribose 1-phosphate  (cytosol)

5. UMP:pyrophosphate phosphoribosyltransferase (rxn00711), EC 2.4.2.9
   Uracil + PRPP -> PPi + UMP  (cytosol)

6. ATP:nucleoside-phosphate phosphotransferase (rxn00119), EC 2.7.4.4, 2.7.4.14, 2.7.4.22, 2.7.4.-
   ATP + UMP <-> ADP + UDP  (cytosol)

7. Uridine 5'-monophosphate phosphohydrolase (rxn00708), EC 3.1.3.5, 3.1.3.5
   H2O + UMP -> Phosphate + H+ + Uridine  (cytosol)

8. ATP:uridine 5'-phosphotransferase (rxn00709), EC 2.7.1.48
   ATP + Uridine -> ADP + UMP  (cytosol)

9. Orotidine-5'-phosphate carboxy-lyase (rxn00710), EC 4.1.1.23
   H+ + Orotidylic acid <-> CO2 + UMP  (cytosol)

10. UTP:uridine 5'-phosphotransferase (rxn00712), EC 2.7.1.48
   UTP + Uridine -> UDP + UMP  (cytosol)

11. GTP:uridine 5'-phosphotransferase (rxn00713), EC 2.7.1.48
   GTP + Uridine -> GDP + UMP  (cytosol)

12. ITP:uridine 5'-phosphotransferase (rxn00715), EC 2.7.1.48
   ITP + Uridine -> IDP + UMP  (cytosol)

13. dGTP:uridine 5'-phosphotransferase (rxn01370), EC 2.7.1.48
   dGTP + Uridine -> UMP + dGDP  (cytosol)

14. dUTP:uridine 5'-phosphotransferase (rxn01679), EC 2.7.1.48
   Uridine + dUTP -> UMP + dUDP  (cytosol)

15. ATP:dTMP phosphotransferase (rxn01517), EC 2.7.4.4, 2.7.4.9
   ATP + dUMP <-> ADP + dUDP  (cytosol)

16. deoxyuridine:orthophosphate 2-deoxy-D-ribosyltransferase (rxn01799), EC 2.4.2.1, 2.4.2.4, 2.4.2.23, 2.4.2.2
   Phosphate + H+ + Deoxyuridine <-> Uracil + deoxyribose-1-phosphate  (cytosol)

17. Thymidine:orthophosphate deoxyribosyltransferase (rxn01146), EC 2.4.2.4
   Phosphate + H+ + Thymidine <-> Thymine + deoxyribose-1-phosphate  (cytosol)

18. Cytidine-5'-monophosphate phosphohydrolase (rxn00363), EC 3.1.3.5, 3.1.3.5
   H2O + CMP -> Phosphate + H+ + Cytidine  (cytosol)

19. ATP:cytidine 5'-phosphotransferase (rxn00365), EC 2.7.1.48
   ATP + Cytidine -> ADP + CMP  (cytosol)

20. UTP:cytidine 5'-phosphotransferase (rxn00368), EC 2.7.1.48
   UTP + Cytidine -> UDP + CMP  (cytosol)

21. GTP:cytidine 5'-phosphotransferase (rxn00369), EC 2.7.1.48
   GTP + Cytidine -> GDP + CMP  (cytosol)

22. ITP:cytidine 5'-phosphotransferase (rxn00707), EC 2.7.1.48
   ITP + Cytidine -> CMP + IDP  (cytosol)

23. Cytidine aminohydrolase (rxn01368), EC 3.5.4.5
   H2O + H+ + Cytidine -> NH3 + Uridine  (cytosol)

24. dGTP:cytidine 5'-phosphotransferase (rxn01510), EC 2.7.1.48
   dGTP + Cytidine -> CMP + dGDP  (cytosol)

25. dUTP:cytidine 5'-phosphotransferase (rxn01706), EC 2.7.1.48
   dUTP + Cytidine -> CMP + dUDP  (cytosol)

26. ATP:CMP phosphotransferase (rxn00364), EC 2.7.4.14
   ATP + CMP <-> ADP + CDP  (cytosol)

27. UTP:ammonia ligase(ADP-forming) (rxn00410), EC 6.3.4.2
   ATP + NH3 + UTP <-> ADP + Phosphate + CTP + 2 H+  (cytosol)

28. UTP:ammonia ligase(ADP-forming) (rxn00412), EC 6.3.4.2
   H2O + ATP + L-Glutamine + UTP -> ADP + Phosphate + L-Glutamate + CTP + 2 H+  (cytosol)

29. Carbon-dioxide:L-glutamine amido-ligase (ADP-forming, (rxn00414), EC 6.3.5.5
   H2O + 2 ATP + L-Glutamine + H2CO3 -> 2 ADP + Phosphate + L-Glutamate + H+ + Carbamoylphosphate  (cytosol)

30. Carbamoyl-phosphate:L-aspartate carbamoyltransferase (rxn01018), EC 2.1.3.2
   L-Aspartate + Carbamoylphosphate -> Phosphate + 2 H+ + N-Carbamoyl-L-aspartate  (cytosol)

31. (S)-Dihydroorotate amidohydrolase (rxn01465), EC 3.5.2.3
   H2O + S-Dihydroorotate <-> H+ + N-Carbamoyl-L-aspartate  (cytosol)

32. N-Carbamoyl-beta-alanine amidohydrolase (rxn00654), EC 3.5.1.6
   H2O + 2 H+ + 3-Ureidopropanoate -> CO2 + NH3 + beta-Alanine  (cytosol)

33. (S)-Dihydroorotate:(acceptor) oxidoreductase (rxn01361), EC 1.3.1.14, 1.3.99.11, 1.3.3.2
   NADH + H+ + Orotate -> NAD + S-Dihydroorotate  (cytosol)

34. Orotidine-5'-phosphate:pyrophosphate phosphoribosyltransferase (rxn01362), EC 2.4.2.10
   PRPP + Orotate -> PPi + Orotidylic acid  (cytosol)

35. ATP:dTMP phosphotransferase (rxn01513), EC 2.7.4.12, 2.7.4.9
   ATP + dTMP <-> ADP + dTDP  (cytosol)

36. Deoxycytidine aminohydrolase (rxn01800), EC 3.5.4.14, 3.5.4.5
   H2O + H+ + Deoxycytidine -> NH3 + Deoxyuridine  (cytosol)

37. ATP:deoxyuridine 5'-phosphotransferase (rxn01518), EC 2.7.1.21
   ATP + Deoxyuridine -> ADP + dUMP  (cytosol)

38. 5'-nucleotidase (dUMP) (rxn01521), EC 3.1.3.5, 3.1.3.5
   H2O + dUMP -> Phosphate + H+ + Deoxyuridine  (cytosol)

39. ATP:pseudouridine 5'-phosphotransferase (rxn02375), EC 2.7.1.83
   ATP + Pseudouridine -> ADP + Pseudouridine 5'-phosphate  (cytosol)

40. 2',3'-Cyclic UMP 3'-nucleotidohydrolase (rxn02522), EC 3.1.4.16
   H2O + 2',3'-Cyclic UMP -> 3'-UMP  (cytosol)

41. Uridine 3'-monophosphate phosphohydrolase (rxn01367), EC 3.1.3.6
   H2O + 3'-UMP -> Phosphate + H+ + Uridine  (cytosol)

42. 2',3'-Cyclic CMP 3'-nucleotidohydrolase (rxn02762), EC 3.1.4.16
   H2O + 2',3'-Cyclic CMP -> 3'-CMP  (cytosol)

43. Cytidine 3'-phosphate phosphohydrolase (rxn01704), EC 3.1.3.6
   H2O + 3'-CMP -> Phosphate + H+ + Cytidine  (cytosol)

44. 3-Ureidoisobutyrate amidohydrolase (rxn03188), EC 3.5.1.6
   H2O + 2 H+ + 3-Ureidoisobutyrate -> CO2 + NH3 + 3-Aminoisobutanoate  (cytosol)

45. Ribonucleotide reductase: UTP (rxn05236), EC 1.17.4.2
   UTP + trdrd -> H2O + dUTP + trdox  (cytosol)

46. dUTP nucleotidohydrolase (rxn01519), EC 3.6.1.19, 3.6.1.23
   H2O + dUTP -> PPi + dUMP  (cytosol)

47. TRDR (rxn05289), EC 1.6.4.5, 1.8.1.9
   NADP + trdrd -> NADPH + H+ + trdox  (cytosol)